Lipopolysaccharide biosynthesis in an organism or community that the file does not name
Subsystem of bin17.mdl (vicru93/Community-scale-metabolic-modelling-in-AD), a genome-scale metabolic model of an organism or community that the file does not name. It holds 12 reactions and 2 genes.
The model file names no subsystems; reactions are grouped by the subsystem or pathway that their identifiers have in BiGG, VMH, KEGG or MetaCyc, so a group may be only a fragment of its pathway.

1. (R)-3-Hydroxytetradecanoly-[acyl-carrier-protein]:UDP-N-acetyl-glucosamine 3-O-(3-hydroxytetradecanoyl)transferase (rxn06729_c0), EC 2.3.1.129
   UDP-N-acetylglucosamine + H+ + HMA => UDP-3-O-(beta-hydroxymyristoyl)-N-acetylglucosamine + ACP  (cytosol)
   Genes: bin17.fa_assembly.RAST.CDS.2001 and bin17.fa_assembly.RAST.CDS.2001_mRNA
   Rhea 13928, 13926; KEGG R04567; MetaNetX MNXR105028

2. UDP-3-O-[(3R)-3-hydroxymyristoyl]-N-acetylglucosamine amidohydrolase (rxn03146_c0), EC 3.5.1.108
   H2O + UDP-3-O-(beta-hydroxymyristoyl)-N-acetylglucosamine => Acetate + UDP-3-O-(beta-hydroxymyristoyl)-D-glucosamine  (cytosol)
   Rhea 25210, 25212; KEGG R04587; MetaNetX MNXR138918, MNXR105110

3. (3R)-3-hydroxymyristoyl-[acyl-carrier protein]:UDP-3-O-[(3R)-3-hydroxymyristoyl]-alpha-D-glucosamine N-acetyltransferase (rxn06723_c0), EC 2.3.1.191
   UDP-3-O-(beta-hydroxymyristoyl)-D-glucosamine + HMA => UDP-2,3-bis(3-hydroxytetradecanoyl)glucosamine + ACP  (cytosol)
   Rhea 17820, 17818; KEGG R04550; MetaNetX MNXR105007, MNXR138889

4. UDP-2,3-bis(3-hydroxytetradecanoyl)glucosamine:2,3-bis-(3-hydroxytetradecanoyl)-alpha-D-glucosaminyl-1-phosphate 2,3-bis(3-hydroxytetradecanoyl)-glucosaminyltransferase (rxn03159_c0), EC 2.4.1.182
   UDP-2,3-bis(3-hydroxytetradecanoyl)glucosamine + Lipid X => UDP + Lipid A disaccharide  (cytosol)
   Rhea 22671, 22669; KEGG R04606; MetaNetX MNXR101119

5. ATP:2,3,2',3'-tetrakis(3-hydroxytetradecanoyl)-D-glucosaminyl-beta-D-1,6-glucosaminyl-alpha-phosphate 4-O'-phosphotransferase (rxn03181_c0), EC 2.7.1.130
   Lipid A disaccharide + ATP => Lipid IV(A) + ADP + H+  (cytosol)
   Rhea 20701, 20703; KEGG R04657; MetaNetX MNXR104762

6. CMP-3-deoxy-D-manno-oct-2-ulosonate:lipid IVA 3-deoxy-D-manno-oct-2-ulosonate transferase (rxn03182_c0), EC 2.4.99.12
   CMP-KDO + Lipid IV(A) => CMP + H+ + KDO-lipid IV(A)  (cytosol)
   Rhea 28069, 28067; KEGG R04658; MetaNetX MNXR101683

7. CMP-3-deoxy-D-manno-oct-2-ulosonate:(KDO)-lipid IVA 3-deoxy-D-manno-oct-2-ulosonate transferase (rxn03439_c0), EC 2.4.99.13
   KDO-lipid IV(A) + CMP-KDO => CMP + H+ + kdo2-lipid iva  (cytosol)
   Rhea 28065, 28063; KEGG R05074, R06285; MetaNetX MNXR101684

8. Endotoxin Synthesis (lauroyl transferase) (rxn06865_c0), EC 2.3.1.241, 2.3.1.-
   kdo2-lipid iva + Dodecanoyl-ACP => Lauroyl-KDO2-lipid IV(A) + ACP  (cytosol)
   Rhea 28443, 28445; KEGG R05146; MetaNetX MNXR109353, MNXR116017

9. UDP-2,3-bis[(3R)-3-hydroxymyristoyl]-alpha-D-glucosamine 2,3-bis[(3R)-3-hydroxymyristoyl]-beta-D-glucosaminyl 1-phosphate phosphohydrolase (rxn03130_c0), EC 3.6.1.54
   H2O + UDP-2,3-bis(3-hydroxytetradecanoyl)glucosamine => 2 H+ + UMP + Lipid X  (cytosol)
   Rhea 25214, 25216; KEGG R04549; MetaNetX MNXR105170

10. phosphoenolpyruvate:D-arabinose-5-phosphate C-(1-carboxyvinyl)transferase (phosphate-hydrolysing, 2-carboxy-2-oxoethyl-forming) (rxn02331_c0), EC 4.1.2.16, 2.5.1.55
   H2O + Phosphoenolpyruvate + D-Arabinose5-phosphate => 3-Deoxy-D-manno-octulosonate8-phosphate + Phosphate  (cytosol)
   Rhea 14054, 14056; KEGG R03254; MetaNetX MNXR100934

11. 3-Deoxy-D-manno-octulosonate-8-phosphate 8-phosphohydrolase (rxn02404_c0), EC 3.1.3.45
   H2O + 3-Deoxy-D-manno-octulosonate8-phosphate => KDO + Phosphate  (cytosol)
   Rhea 11503, 11501; KEGG R03350; MetaNetX MNXR100933, MNXR108110

12. CTP:3-deoxy-D-manno-octulosonate cytidylyltransferase (rxn02405_c0), EC 2.7.7.38
   CTP + KDO => CMP-KDO + PPi + H+  (cytosol)
   Rhea 23449, 23451; KEGG R03351; MetaNetX MNXR108111

Genes: bin17.fa_assembly.RAST.CDS.2001, bin17.fa_assembly.RAST.CDS.2001_mRNA